A KEGG organism pathway
Organism: Chlamydia trachomatis L2/434/Bu(f) (Prokaryotes > Bacteria > Chlamydiota > Chlamydia)
Derived from the reference map by orthology, which does not show that the pathway is active here.

[Reactions]
* Phenol => 4-Hydroxybenzoate. 4-Hydroxybenzoate <=> Phenol + CO2 (R01238, EC 4.1.1.61). Catalysed by flavin prenyltransferase: CTLFINAL_02480.

This pathway is Degradation of aromatic compounds - Chlamydia trachomatis L2/434/Bu(f).
KEGG pathway ctlf01220
Class: Pathway map
